Microbial metabolism in diverse environments - Cereibacter sphaeroides ATCC 17025 (part 1 of 2)
KEGG pathway rsq01120
Organism: Cereibacter sphaeroides ATCC 17025 (Prokaryotes > Bacteria > Alphaproteobacteria > Cereibacter)
Derived from the reference map by orthology, which does not show that the pathway is active here.
Class: Pathway map

Ethylmalonyl pathway (module M00373, complete in this genome):
1. Acetyl-CoA <=> Acetoacetyl-CoA. 2 Acetyl-CoA <=> CoA + Acetoacetyl-CoA (R00238, EC 2.3.1.9). Catalysed by acetyl-CoA C-acetyltransferase: Rsph17025_0012, Rsph17025_2295, Rsph17025_2466, Rsph17025_3940.
2. Acetoacetyl-CoA <=> (R)-3-Hydroxybutanoyl-CoA. (R)-3-Hydroxybutanoyl-CoA + NADP+ <=> Acetoacetyl-CoA + NADPH + H+ (R01977, EC 1.1.1.36). Catalysed by acetoacetyl-CoA reductase: Rsph17025_2467.
3. (R)-3-Hydroxybutanoyl-CoA <=> Crotonoyl-CoA. (R)-3-Hydroxybutanoyl-CoA <=> Crotonoyl-CoA + H2O (R03027, EC 4.2.1.55). Catalysed by 3-hydroxybutyryl-CoA dehydratase: Rsph17025_2195.
4. Crotonoyl-CoA <=> (2S)-Ethylmalonyl-CoA. (2S)-Ethylmalonyl-CoA + NADP+ <=> Crotonoyl-CoA + CO2 + NADPH + H+ (R09291, EC 1.3.1.85). Catalysed by crotonyl-CoA carboxylase/reductase: Rsph17025_3009.
5. (2S)-Ethylmalonyl-CoA <=> (2R)-Ethylmalonyl-CoA (R09979, EC 5.1.99.1). Catalysed by methylmalonyl-CoA/ethylmalonyl-CoA epimerase: Rsph17025_0368.
6. (2R)-Ethylmalonyl-CoA <=> (2S)-Methylsuccinyl-CoA (R09292, EC 5.4.99.63). Catalysed by ethylmalonyl-CoA mutase: Rsph17025_3008.
7. (2S)-Methylsuccinyl-CoA <=> 2-Methylfumaryl-CoA. (2S)-Methylsuccinyl-CoA + Electron-transferring flavoprotein <=> 2-Methylfumaryl-CoA + Reduced electron-transferring flavoprotein (R09293, EC 1.3.8.12). Catalysed by (2S)-methylsuccinyl-CoA dehydrogenase: Rsph17025_2567.
8. 2-Methylfumaryl-CoA <=> L-erythro-3-Methylmalyl-CoA. L-erythro-3-Methylmalyl-CoA <=> 2-Methylfumaryl-CoA + H2O (R05076, EC 4.2.1.148). Catalysed by 2-methylfumaryl-CoA hydratase: Rsph17025_0085.
9. L-erythro-3-Methylmalyl-CoA <=> Propanoyl-CoA + Glyoxylate. Propanoyl-CoA + Glyoxylate <=> L-erythro-3-Methylmalyl-CoA (R00934, EC 4.1.3.24). Catalysed by malyl-CoA/(S)-citramalyl-CoA lyase: Rsph17025_2481.
10. Glyoxylate <=> L-Malyl-CoA. L-Malyl-CoA <=> Acetyl-CoA + Glyoxylate (R00473, EC 4.1.3.24). Catalysed by malyl-CoA/(S)-citramalyl-CoA lyase: Rsph17025_2481.
11. L-Malyl-CoA <=> (S)-Malate. L-Malyl-CoA + H2O <=> (S)-Malate + CoA (R10612, EC 3.1.2.30). Catalysed by (3S)-malyl-CoA thioesterase: Rsph17025_0082.
12. From the product of step 9: Propanoyl-CoA <=> (S)-Methylmalonyl-CoA. ATP + Propanoyl-CoA + HCO3- <=> ADP + Orthophosphate + (S)-Methylmalonyl-CoA (R01859, EC 6.4.1.3). Catalysed by propionyl-CoA carboxylase alpha subunit: Rsph17025_2302; propionyl-CoA carboxylase beta subunit: Rsph17025_2305.
13. (S)-Methylmalonyl-CoA <=> (R)-Methylmalonyl-CoA. (R)-Methylmalonyl-CoA <=> (S)-Methylmalonyl-CoA (R02765, EC 5.1.99.1). Catalysed by methylmalonyl-CoA/ethylmalonyl-CoA epimerase: Rsph17025_0368.
14. (R)-Methylmalonyl-CoA <=> Succinyl-CoA (R00833, EC 5.4.99.2). Catalysed by methylmalonyl-CoA mutase: Rsph17025_2300.

Reductive pentose phosphate cycle (Calvin cycle) (module M00165, complete in this genome):
1. CO2 + D-Ribulose 1,5-bisphosphate <=> 3-Phospho-D-glycerate. D-Ribulose 1,5-bisphosphate + CO2 + H2O <=> 2 3-Phospho-D-glycerate (R00024, EC 4.1.1.39). Catalysed by ribulose-bisphosphate carboxylase large chain: Rsph17025_2712, Rsph17025_4020, Rsph17025_4063; ribulose-bisphosphate carboxylase small chain: Rsph17025_2711, Rsph17025_4064.
2. 3-Phospho-D-glycerate <=> 3-Phospho-D-glyceroyl phosphate. ATP + 3-Phospho-D-glycerate <=> ADP + 3-Phospho-D-glyceroyl phosphate (R01512, EC 2.7.2.3). Catalysed by phosphoglycerate kinase: Rsph17025_1097.
3. 3-Phospho-D-glyceroyl phosphate <=> D-Glyceraldehyde 3-phosphate. D-Glyceraldehyde 3-phosphate + Orthophosphate + NAD+ <=> 3-Phospho-D-glyceroyl phosphate + NADH + H+ (R01061, EC 1.2.1.12). Catalysed by glyceraldehyde 3-phosphate dehydrogenase (phosphorylating): Rsph17025_1387, Rsph17025_4018.
4. D-Glyceraldehyde 3-phosphate <=> Glycerone phosphate (R01015, EC 5.3.1.1). Catalysed by triosephosphate isomerase (TIM): Rsph17025_0343.
5. D-Glyceraldehyde 3-phosphate + Glycerone phosphate <=> D-Fructose 1,6-bisphosphate. D-Fructose 1,6-bisphosphate <=> Glycerone phosphate + D-Glyceraldehyde 3-phosphate (R01068, EC 4.1.2.13). Catalysed by fructose-bisphosphate aldolase, class II: Rsph17025_2713, Rsph17025_4019; fructose-bisphosphate aldolase, class I: Rsph17025_1096.
6. D-Fructose 1,6-bisphosphate <=> D-Fructose 6-phosphate. D-Fructose 1,6-bisphosphate + H2O <=> D-Fructose 6-phosphate + Orthophosphate (R00762, EC 3.1.3.11). Catalysed by fructose-1,6-bisphosphatase I: Rsph17025_2715, Rsph17025_4015; fructose-1,6-bisphosphatase II / sedoheptulose-1,7-bisphosphatase: Rsph17025_0833.
7. D-Fructose 6-phosphate + D-Glyceraldehyde 3-phosphate <=> D-Erythrose 4-phosphate + D-Xylulose 5-phosphate (R01067, EC 2.2.1.1). Catalysed by transketolase: Rsph17025_0889, Rsph17025_4017.
8. D-Erythrose 4-phosphate + Glycerone phosphate <=> Sedoheptulose 1,7-bisphosphate. Sedoheptulose 1,7-bisphosphate <=> Glycerone phosphate + D-Erythrose 4-phosphate (R01829, EC 4.1.2.13). Catalysed by fructose-bisphosphate aldolase, class II: Rsph17025_2713, Rsph17025_4019; fructose-bisphosphate aldolase, class I: Rsph17025_1096.
9. From the product of step 7: D-Erythrose 4-phosphate + D-Fructose 6-phosphate <=> Sedoheptulose 7-phosphate + D-Glyceraldehyde 3-phosphate. Sedoheptulose 7-phosphate + D-Glyceraldehyde 3-phosphate <=> D-Erythrose 4-phosphate + D-Fructose 6-phosphate (R08575, EC 2.2.1.2). Catalysed by transaldolase: Rsph17025_1224.
10. From the product of step 8: Sedoheptulose 1,7-bisphosphate <=> Sedoheptulose 7-phosphate. Sedoheptulose 1,7-bisphosphate + H2O <=> Sedoheptulose 7-phosphate + Orthophosphate (R01845, EC 3.1.3.11, 3.1.3.37). Catalysed by fructose-1,6-bisphosphatase II / sedoheptulose-1,7-bisphosphatase: Rsph17025_0833.
11. Sedoheptulose 7-phosphate + D-Glyceraldehyde 3-phosphate <=> D-Ribose 5-phosphate + D-Xylulose 5-phosphate (R01641, EC 2.2.1.1). Catalysed by transketolase: Rsph17025_0889, Rsph17025_4017.
12. D-Ribose 5-phosphate <=> D-Ribulose 5-phosphate (R01056, EC 5.3.1.6). Catalysed by ribose 5-phosphate isomerase A: Rsph17025_0883.
13. From the product of step 11: D-Xylulose 5-phosphate <=> D-Ribulose 5-phosphate. D-Ribulose 5-phosphate <=> D-Xylulose 5-phosphate (R01529, EC 5.1.3.1). Catalysed by ribulose-phosphate 3-epimerase: Rsph17025_1512.
14. D-Ribulose 5-phosphate <=> D-Ribulose 1,5-bisphosphate. ATP + D-Ribulose 5-phosphate <=> ADP + D-Ribulose 1,5-bisphosphate (R01523, EC 2.7.1.19). Catalysed by phosphoribulokinase: Rsph17025_2714, Rsph17025_4016.

Denitrification, nitrate => nitrogen (module M00529, complete in this genome):
1. Nitrate <=> Nitrite. Nitrite + Acceptor + H2O <=> Nitrate + Reduced acceptor (R00798, EC 1.7.99.-). Catalysed by nitrate reductase (cytochrome): Rsph17025_3222, Rsph17025_3990; nitrate reductase (cytochrome), electron transfer subunit: Rsph17025_3219, Rsph17025_3991.
  Alternative to step 1: Nitrate => Nitrite. 2 Ferrocytochrome + Nitrate <=> 2 Ferricytochrome + Nitrite + H2O (R03071, EC 1.9.6.1). Catalysed by nitrate reductase (cytochrome): Rsph17025_3222, Rsph17025_3990.
2. Nitrite <=> Nitric oxide. Nitric oxide + H2O + Ferricytochrome c <=> Nitrite + Ferrocytochrome c + H+ (R00783, EC 1.7.2.1). Catalysed by nitrite reductase (NO-forming): Rsph17025_1595. Alternatively: Nitric oxide + H2O + Oxidized azurin <=> Nitrite + Reduced azurin + H+ (R00785, EC 1.7.2.1). Catalysed by nitrite reductase (NO-forming): Rsph17025_1595.
3. Nitric oxide <=> Nitrous oxide. 2 Nitric oxide + 2 Ferrocytochrome c + 2 H+ <=> Nitrous oxide + 2 Ferricytochrome c + H2O (R00294, EC 1.7.2.5). Catalysed by nitric oxide reductase subunit C: Rsph17025_0970; nitric oxide reductase subunit B: Rsph17025_0971.
4. Nitrous oxide <=> Nitrogen. Nitrogen + 2 Ferricytochrome c + H2O <=> Nitrous oxide + 2 Ferrocytochrome c + 2 H+ (R02804, EC 1.7.2.4). Catalysed by nitrous-oxide reductase: Rsph17025_3319.

Entner-Doudoroff pathway, glucose-6P => glyceraldehyde-3P + pyruvate (module M00008, complete in this genome):
1. beta-D-Glucose 6-phosphate <=> D-Glucono-1,5-lactone 6-phosphate. beta-D-Glucose 6-phosphate + NADP+ <=> D-Glucono-1,5-lactone 6-phosphate + NADPH + H+ (R02736, EC 1.1.1.363, 1.1.1.49). Catalysed by glucose-6-phosphate 1-dehydrogenase: Rsph17025_1778.
2. D-Glucono-1,5-lactone 6-phosphate <=> 6-Phospho-D-gluconate. D-Glucono-1,5-lactone 6-phosphate + H2O <=> 6-Phospho-D-gluconate (R02035, EC 3.1.1.31). Catalysed by 6-phosphogluconolactonase: Rsph17025_1777.
3. 6-Phospho-D-gluconate <=> 2-Dehydro-3-deoxy-6-phospho-D-gluconate. 6-Phospho-D-gluconate <=> 2-Dehydro-3-deoxy-6-phospho-D-gluconate + H2O (R02036, EC 4.2.1.12). Catalysed by phosphogluconate dehydratase: Rsph17025_1181.
4. 2-Dehydro-3-deoxy-6-phospho-D-gluconate <=> D-Glyceraldehyde 3-phosphate + Pyruvate (R05605, EC 4.1.2.14). Catalysed by 2-dehydro-3-deoxyphosphogluconate aldolase / (4S)-4-hydroxy-2-oxoglutarate aldolase: Rsph17025_1180.

Ectoine degradation, ectoine => aspartate (module M00919, complete in this genome):
1. Ectoine <=> N(alpha)-Acetyl-L-2,4-diaminobutyrate. Ectoine + H2O <=> N(alpha)-Acetyl-L-2,4-diaminobutyrate (R09800, EC 3.5.4.44). Catalysed by ectoine hydrolase: Rsph17025_3177.
2. N(alpha)-Acetyl-L-2,4-diaminobutyrate <=> L-2,4-Diaminobutanoate. N(alpha)-Acetyl-L-2,4-diaminobutyrate + H2O <=> L-2,4-Diaminobutanoate + Acetate (R09801, EC 3.5.1.125). Catalysed by N2-acetyl-L-2,4-diaminobutanoate deacetylase: Rsph17025_3178.
3. L-2,4-Diaminobutanoate <=> L-Aspartate 4-semialdehyde. L-Glutamate + L-Aspartate 4-semialdehyde <=> 2-Oxoglutarate + L-2,4-Diaminobutanoate (R06977, EC 2.6.1.76). Catalysed by L-2,4-diaminobutyrate transaminase: Rsph17025_3166.
4. L-Aspartate 4-semialdehyde <=> L-Aspartate. L-Aspartate 4-semialdehyde + NAD+ + H2O <=> L-Aspartate + NADH + H+ (R09805, EC 1.2.1.-). Catalysed by aspartate-semialdehyde dehydrogenase: Rsph17025_3167.

Phosphate acetyltransferase-acetate kinase pathway, acetyl-CoA => acetate (module M00579, complete in this genome):
1. Acetyl-CoA <=> Acetyl phosphate. Acetyl-CoA + Orthophosphate <=> CoA + Acetyl phosphate (R00230, EC 2.3.1.8). Catalysed by phosphate acetyltransferase: Rsph17025_2693.
2. Acetyl phosphate <=> Acetate. ATP + Acetate <=> ADP + Acetyl phosphate (R00315, EC 2.7.2.1). Catalysed by acetate kinase: Rsph17025_2692.

CAM (Crassulacean acid metabolism), light (module M00169, complete in this genome):
1. (S)-Malate <=> Pyruvate + CO2. (S)-Malate + NADP+ <=> Pyruvate + CO2 + NADPH + H+ (R00216, EC 1.1.1.40). Catalysed by malate dehydrogenase (oxaloacetate-decarboxylating)(NADP+): Rsph17025_0274, Rsph17025_2654.
2. Pyruvate <=> Phosphoenolpyruvate. ATP + Pyruvate + Orthophosphate <=> AMP + Phosphoenolpyruvate + Diphosphate (R00206, EC 2.7.9.1). Catalysed by pyruvate, orthophosphate dikinase: Rsph17025_0645.

3-Hydroxypropionate bi-cycle (module M00376, partly present):
1. Acetyl-CoA <=> Malonyl-CoA. ATP + Acetyl-CoA + HCO3- <=> ADP + Orthophosphate + Malonyl-CoA (R00742, EC 6.4.1.2). Catalysed by acetyl-CoA carboxylase, biotin carboxylase subunit: Rsph17025_1454; acetyl-CoA carboxylase carboxyl transferase subunit alpha: Rsph17025_2479; acetyl-CoA carboxylase carboxyl transferase subunit beta: Rsph17025_2986; acetyl-CoA carboxylase biotin carboxyl carrier protein: Rsph17025_1455.
2. Malonyl-CoA <=> 3-Oxopropanoate. Reaction R00740. No gene is listed for this step.
3. 3-Oxopropanoate <=> 3-Hydroxypropanoate. Reaction R09289. No gene is listed for this step.
4. 3-Hydroxypropanoate <=> 3-Hydroxypropionyl-CoA. Reaction R09286. No gene is listed for this step.
5. 3-Hydroxypropionyl-CoA <=> Propenoyl-CoA. 3-Hydroxypropionyl-CoA <=> Propenoyl-CoA + H2O (R03045, EC 4.2.1.17). Catalysed by 3-hydroxyacyl-CoA dehydrogenase / enoyl-CoA hydratase / 3-hydroxybutyryl-CoA epimerase: Rsph17025_2296.
6. Propenoyl-CoA <=> Propanoyl-CoA. Propanoyl-CoA + NADP+ <=> Propenoyl-CoA + NADPH + H+ (R00919, EC 1.3.1.-). Catalysed by acrylyl-CoA reductase (NADPH): Rsph17025_1586.
7. Propanoyl-CoA <=> (S)-Methylmalonyl-CoA. Reaction R01859 (Rsph17025_2302, Rsph17025_2305), as in step 12 of module M00373.
8. (S)-Methylmalonyl-CoA <=> (R)-Methylmalonyl-CoA. Reaction R02765 (Rsph17025_0368), as in step 13 of module M00373.
9. (R)-Methylmalonyl-CoA <=> Succinyl-CoA. Reaction R00833 (Rsph17025_2300), as in step 14 of module M00373.
10. Succinyl-CoA <=> Succinate. Reaction R00406. No gene is listed for this step.
11. Succinate <=> Fumarate. Quinone + Succinate <=> Hydroquinone + Fumarate (R02164, EC 1.3.5.1). Catalysed by succinate dehydrogenase flavoprotein subunit: Rsph17025_0088; succinate dehydrogenase iron-sulfur subunit: Rsph17025_0091; succinate dehydrogenase cytochrome b subunit: Rsph17025_0086; succinate dehydrogenase membrane anchor subunit: Rsph17025_0087.
12. Fumarate <=> (S)-Malate. (S)-Malate <=> Fumarate + H2O (R01082, EC 4.2.1.2). Catalysed by fumarate hydratase, class II: Rsph17025_0721.
13. (S)-Malate <=> L-Malyl-CoA. Reaction R00406. No gene is listed for this step.
14. L-Malyl-CoA <=> Acetyl-CoA + Glyoxylate. Reaction R00473 (Rsph17025_2481), as in step 10 of module M00373.
15. From the product of step 6: Propanoyl-CoA <=> L-erythro-3-Methylmalyl-CoA. Reaction R00934 (Rsph17025_2481), as in step 9 of module M00373.
16. L-erythro-3-Methylmalyl-CoA <=> 2-Methylfumaryl-CoA. Reaction R05076 (Rsph17025_0085), as in step 8 of module M00373.
17. 2-Methylfumaryl-CoA <=> 3-Methylfumaryl-CoA. Reaction R09283. No gene is listed for this step.
18. 3-Methylfumaryl-CoA <=> (3S)-Citramalyl-CoA. Reaction R09282. No gene is listed for this step.
19. (3S)-Citramalyl-CoA <=> Acetyl-CoA + Pyruvate (R00237, EC 4.1.3.25). Catalysed by malyl-CoA/(S)-citramalyl-CoA lyase: Rsph17025_2481.

Pentose phosphate pathway (Pentose phosphate cycle) (module M00004, partly present):
1. beta-D-Glucose 6-phosphate <=> D-Glucono-1,5-lactone 6-phosphate. Reaction R02736 (Rsph17025_1778), as in step 1 of module M00008. Alternatively: beta-D-Glucose 6-phosphate + NAD+ <=> D-Glucono-1,5-lactone 6-phosphate + NADH + H+ (R10907, EC 1.1.1.363). Catalysed by glucose-6-phosphate 1-dehydrogenase: Rsph17025_1778.
2. D-Glucono-1,5-lactone 6-phosphate <=> 6-Phospho-D-gluconate. Reaction R02035 (Rsph17025_1777), as in step 2 of module M00008.
3. 6-Phospho-D-gluconate <=> D-Ribulose 5-phosphate. Reaction R01528 or R10221. No gene is listed for this step.
4. D-Ribulose 5-phosphate <=> D-Xylulose 5-phosphate. Reaction R01529 (Rsph17025_1512), as in step 13 of module M00165.
5. From the product of step 3: D-Ribulose 5-phosphate <=> D-Ribose 5-phosphate. Reaction R01056 (Rsph17025_0883), as in step 12 of module M00165.
6. D-Ribose 5-phosphate + D-Xylulose 5-phosphate <=> Sedoheptulose 7-phosphate + D-Glyceraldehyde 3-phosphate. Reaction R01641 (Rsph17025_0889, Rsph17025_4017), as in step 11 of module M00165.
7. Sedoheptulose 7-phosphate + D-Glyceraldehyde 3-phosphate <=> D-Erythrose 4-phosphate + D-Fructose 6-phosphate. Reaction R08575 (Rsph17025_1224), as in step 9 of module M00165.
8. D-Erythrose 4-phosphate + D-Xylulose 5-phosphate <=> D-Fructose 6-phosphate + D-Glyceraldehyde 3-phosphate. Reaction R01067 (Rsph17025_0889, Rsph17025_4017), as in step 7 of module M00165.
9. D-Fructose 6-phosphate <=> alpha-D-Glucose 6-phosphate. alpha-D-Glucose 6-phosphate <=> D-Fructose 6-phosphate (R13199, EC 5.3.1.9). Catalysed by glucose-6-phosphate isomerase: Rsph17025_1776.
10. alpha-D-Glucose 6-phosphate <=> beta-D-Glucose 6-phosphate (R02739, EC 5.3.1.9). Catalysed by glucose-6-phosphate isomerase: Rsph17025_1776.

Reductive citrate cycle (Arnon-Buchanan cycle) (module M00173, partly present):
1. Acetyl-CoA <=> Pyruvate. Reaction R01196 or R10866. No gene is listed for this step.
2. Pyruvate <=> Phosphoenolpyruvate. Reaction R00206 (Rsph17025_0645), as in step 2 of module M00169.
3. Phosphoenolpyruvate <=> Oxaloacetate. Reaction R00345. No gene is listed for this step.
  Alternative to steps 2-3: Pyruvate <=> Oxaloacetate. ATP + Pyruvate + HCO3- <=> ADP + Orthophosphate + Oxaloacetate (R00344, EC 6.4.1.1). Catalysed by pyruvate carboxylase: Rsph17025_0677.
4. Oxaloacetate <=> (S)-Malate. (S)-Malate + NAD+ <=> Oxaloacetate + NADH + H+ (R00342, EC 1.1.1.37). Catalysed by malate dehydrogenase: Rsph17025_0080.
5. (S)-Malate <=> Fumarate. Reaction R01082 (Rsph17025_0721), as in step 12 of module M00376.
6. Fumarate <=> Succinate. Reaction R02164 (Rsph17025_0088, Rsph17025_0091, Rsph17025_0086, Rsph17025_0087), as in step 11 of module M00376.
7. Succinate <=> Succinyl-CoA. ATP + Succinate + CoA <=> ADP + Orthophosphate + Succinyl-CoA (R00405, EC 6.2.1.5). Catalysed by succinyl-CoA synthetase alpha subunit: Rsph17025_0078; succinyl-CoA synthetase beta subunit: Rsph17025_0079.
8. Succinyl-CoA <=> 2-Oxoglutarate. Reaction R01197. No gene is listed for this step.
9. 2-Oxoglutarate <=> Isocitrate. Isocitrate + NADP+ <=> 2-Oxoglutarate + CO2 + NADPH + H+ (R00267, EC 1.1.1.42). Catalysed by isocitrate dehydrogenase: Rsph17025_2367, Rsph17025_3039.
10. Isocitrate <=> cis-Aconitate. Isocitrate <=> cis-Aconitate + H2O (R01900, EC 4.2.1.3). Catalysed by aconitate hydratase: Rsph17025_0464.
11. cis-Aconitate <=> Citrate. Citrate <=> cis-Aconitate + H2O (R01325, EC 4.2.1.3). Catalysed by aconitate hydratase: Rsph17025_0464.
12. Citrate <=> (3S)-Citryl-CoA. Reaction R01322. No gene is listed for this step.
13. (3S)-Citryl-CoA <=> Oxaloacetate + Acetyl-CoA. Reaction R00354. No gene is listed for this step.

Formaldehyde assimilation, serine pathway (module M00346, partly present):
1. Glycine <=> L-Serine. 5,10-Methylenetetrahydrofolate + Glycine + H2O <=> Tetrahydrofolate + L-Serine (R00945, EC 2.1.2.1). Catalysed by glycine hydroxymethyltransferase: Rsph17025_0354.
2. L-Serine <=> Hydroxypyruvate. L-Serine + Glyoxylate <=> Hydroxypyruvate + Glycine (R00588, EC 2.6.1.45). Catalysed by alanine-glyoxylate transaminase / serine-glyoxylate transaminase / serine-pyruvate transaminase: Rsph17025_2018.
3. Hydroxypyruvate <=> D-Glycerate. D-Glycerate + NAD+ <=> Hydroxypyruvate + NADH + H+ (R01388, EC 1.1.1.26, 1.1.1.81). Catalysed by glyoxylate reductase: Rsph17025_2187; glyoxylate/hydroxypyruvate reductase: Rsph17025_2055.
4. D-Glycerate <=> 2-Phospho-D-glycerate. D-Glycerate + ATP <=> 2-Phospho-D-glycerate + ADP (R08572, EC 2.7.1.165). Catalysed by glycerate 2-kinase: Rsph17025_3906.
5. 2-Phospho-D-glycerate <=> Phosphoenolpyruvate. 2-Phospho-D-glycerate <=> Phosphoenolpyruvate + H2O (R00658, EC 4.2.1.11). Catalysed by enolase 1/2/3: Rsph17025_0930.
6. Phosphoenolpyruvate <=> Oxaloacetate. Reaction R00345. No gene is listed for this step.
7. Oxaloacetate <=> (S)-Malate. Reaction R00342 (Rsph17025_0080), as in step 4 of module M00173.
8. (S)-Malate <=> L-Malyl-CoA. Reaction R01256. No gene is listed for this step.
9. L-Malyl-CoA <=> Glyoxylate. Reaction R00473 (Rsph17025_2481), as in step 10 of module M00373.
10. Glyoxylate <=> Glycine. Reaction R00588 (Rsph17025_2018), as in step 2 of module M00346.

Galacturonate degradation, bacteria, galacturonate => pyruvate + glyceraldehyde-3P (module M00631, partly present):
1. D-Galacturonate <=> D-Tagaturonate (R01983, EC 5.3.1.12). Catalysed by glucuronate isomerase: Rsph17025_2412.
2. D-Tagaturonate <=> D-Altronate. Reaction R02555. No gene is listed for this step.
3. D-Altronate <=> 2-Dehydro-3-deoxy-D-gluconate. Reaction R01540. No gene is listed for this step.
4. 2-Dehydro-3-deoxy-D-gluconate <=> 2-Dehydro-3-deoxy-6-phospho-D-gluconate. ATP + 2-Dehydro-3-deoxy-D-gluconate <=> ADP + 2-Dehydro-3-deoxy-6-phospho-D-gluconate (R01541, EC 2.7.1.45). Catalysed by 2-dehydro-3-deoxygluconokinase: Rsph17025_2414.
5. 2-Dehydro-3-deoxy-6-phospho-D-gluconate <=> Pyruvate + D-Glyceraldehyde 3-phosphate. Reaction R05605 (Rsph17025_1180), as in step 4 of module M00008.

Dimethylsulfoniopropionate (DMSP) degradation, demethylation pathway, DMSP => methanethiol (module M00990, partly present):
1. S,S-Dimethyl-beta-propiothetin <=> 3-(Methylthio)propanoate. Reaction R10333. No gene is listed for this step.
2. 3-(Methylthio)propanoate <=> 3-(Methylthio)propanoyl-CoA. ATP + 3-(Methylthio)propanoate + CoA <=> AMP + Diphosphate + 3-(Methylthio)propanoyl-CoA (R10820, EC 6.2.1.44). Catalysed by 3-(methylthio)propionyl---CoA ligase: Rsph17025_0282, Rsph17025_0787, Rsph17025_3751.
3. 3-(Methylthio)propanoyl-CoA <=> 3-(Methylthio)acryloyl-CoA. 3-(Methylthio)propanoyl-CoA + Acceptor <=> 3-(Methylthio)acryloyl-CoA + Reduced acceptor (R11130, EC 1.3.99.41). Catalysed by 3-(methylsulfanyl)propanoyl-CoA dehydrogenase: Rsph17025_2293, Rsph17025_2462.
4. 3-(Methylthio)acryloyl-CoA <=> Methanethiol + Acetaldehyde. Reaction R10936. No gene is listed for this step.

Further reactions:
  Crotonoyl-CoA <=> (S)-3-Hydroxybutanoyl-CoA. (S)-3-Hydroxybutanoyl-CoA <=> Crotonoyl-CoA + H2O (R03026, EC 4.2.1.17). Catalysed by 3-hydroxyacyl-CoA dehydrogenase / enoyl-CoA hydratase / 3-hydroxybutyryl-CoA epimerase: Rsph17025_2296.
  (S)-3-Hydroxybutanoyl-CoA <=> Acetoacetyl-CoA. (S)-3-Hydroxybutanoyl-CoA + NAD+ <=> Acetoacetyl-CoA + NADH + H+ (R01975, EC 1.1.1.35). Catalysed by 3-hydroxyacyl-CoA dehydrogenase / enoyl-CoA hydratase / 3-hydroxybutyryl-CoA epimerase: Rsph17025_2296; 3-hydroxyacyl-CoA dehydrogenase: Rsph17025_2834.
  Oxaloacetate + Acetyl-CoA <=> Citrate. Citrate + CoA <=> Acetyl-CoA + H2O + Oxaloacetate (R00351, EC 2.3.3.1). Catalysed by citrate synthase: Rsph17025_3091.
  Isocitrate <=> Oxalosuccinate. Isocitrate + NADP+ <=> Oxalosuccinate + NADPH + H+ (R01899, EC 1.1.1.42). Catalysed by isocitrate dehydrogenase: Rsph17025_2367, Rsph17025_3039.
  Oxalosuccinate <=> 2-Oxoglutarate. Oxalosuccinate <=> 2-Oxoglutarate + CO2 (R00268, EC 1.1.1.42). Catalysed by isocitrate dehydrogenase: Rsph17025_2367, Rsph17025_3039.
  2-Oxoglutarate <=> L-Glutamate. L-Glutamate + NADP+ + H2O <=> 2-Oxoglutarate + Ammonia + NADPH + H+ (R00248, EC 1.4.1.13, 1.4.1.3). Catalysed by glutamate dehydrogenase (NAD(P)+): Rsph17025_0839; glutamate synthase (NADPH) large chain: Rsph17025_2781; glutamate synthase (NADPH) small chain: Rsph17025_2778.
  5-Oxopentanoate <=> Glutarate. 5-Oxopentanoate + NAD+ + H2O <=> Glutarate + NADH + H+ (R02401, EC 1.2.1.20). Catalysed by succinate-semialdehyde dehydrogenase / glutarate-semialdehyde dehydrogenase: Rsph17025_0213.
  (S)-2-Hydroxyglutarate <=> 2-Oxoglutarate. (S)-2-Hydroxyglutarate + Quinone <=> 2-Oxoglutarate + Hydroquinone (R12217, EC 1.1.5.13). Catalysed by (S)-2-hydroxyglutarate dehydrogenase: Rsph17025_2390.
  Glutarate <=> Glutaryl-CoA. Glutarate + Succinyl-CoA <=> Glutaryl-CoA + Succinate (R13035, EC 2.8.3.-). Catalysed by glutaryl-CoA transferase: Rsph17025_0061.
  Glutaryl-CoA <=> Crotonoyl-CoA. Glutaryl-CoA + Electron-transferring flavoprotein <=> Crotonoyl-CoA + Reduced electron-transferring flavoprotein + CO2 (R02488, EC 1.3.8.6). Catalysed by glutaryl-CoA dehydrogenase: Rsph17025_2728.
  L-Pipecolate <=> (S)-2,3,4,5-Tetrahydropyridine-2-carboxylate. (S)-2,3,4,5-Tetrahydropyridine-2-carboxylate <=> L-Pipecolate (R08414). Catalysed by L-pipecolate oxidase: Rsph17025_4014.
  L-2-Aminoadipate 6-semialdehyde <=> L-2-Aminoadipate (R13037). Catalysed by L-aminoadipate-semialdehyde dehydrogenase: Rsph17025_2725.
  trans-Cinnamate <=> cis-3-(3-Carboxyethenyl)-3,5-cyclohexadiene-1,2-diol. trans-Cinnamate + Oxygen + NADH + H+ <=> cis-3-(3-Carboxyethenyl)-3,5-cyclohexadiene-1,2-diol + NAD+ (R06783, EC 1.14.12.19). Catalysed by 3-phenylpropionate/trans-cinnamate dioxygenase ferredoxin reductase component: Rsph17025_3006.
  2-(1,2-Epoxy-1,2-dihydrophenyl)acetyl-CoA <=> 2-Oxepin-2(3H)-ylideneacetyl-CoA (R09837, EC 5.3.3.18). Catalysed by 2-(1,2-epoxy-1,2-dihydrophenyl)acetyl-CoA isomerase: Rsph17025_1171.
  3-Oxo-5,6-dehydrosuberyl-CoA <=> 5-Carboxy-2-pentenoyl-CoA. 3-Oxo-5,6-dehydrosuberyl-CoA + CoA <=> 5-Carboxy-2-pentenoyl-CoA + Acetyl-CoA (R09839, EC 2.3.1.223). Catalysed by 2-(1,2-epoxy-1,2-dihydrophenyl)acetyl-CoA isomerase: Rsph17025_1171.
  5-Carboxy-2-pentenoyl-CoA <=> (3S)-3-Hydroxyadipyl-CoA. 5-Carboxy-2-pentenoyl-CoA + H2O <=> (3S)-3-Hydroxyadipyl-CoA (R06942, EC 4.2.1.17). Catalysed by 3-hydroxyacyl-CoA dehydrogenase / enoyl-CoA hydratase / 3-hydroxybutyryl-CoA epimerase: Rsph17025_2296.
  (3S)-3-Hydroxyadipyl-CoA <=> 3-Oxoadipyl-CoA. (3S)-3-Hydroxyadipyl-CoA + NAD+ <=> 3-Oxoadipyl-CoA + NADH + H+ (R06941, EC 1.1.1.157, 1.1.1.35). Catalysed by 3-hydroxybutyryl-CoA dehydrogenase: Rsph17025_2559; 3-hydroxyacyl-CoA dehydrogenase / enoyl-CoA hydratase / 3-hydroxybutyryl-CoA epimerase: Rsph17025_2296.
  3-Oxoadipyl-CoA <=> Succinyl-CoA. Succinyl-CoA + Acetyl-CoA <=> CoA + 3-Oxoadipyl-CoA (R00829, EC 2.3.1.174). Catalysed by 3-oxoadipyl-CoA thiolase: Rsph17025_2833.
  Acetate <=> Acetyl-CoA. ATP + Acetate + CoA <=> AMP + Diphosphate + Acetyl-CoA (R00235, EC 6.2.1.1). Catalysed by acetyl-CoA synthetase: Rsph17025_0510, Rsph17025_0782.
  Formate + Tetrahydrofolate <=> 10-Formyltetrahydrofolate. Tetrahydrofolate + Formate + ATP <=> ADP + Orthophosphate + 10-Formyltetrahydrofolate (R00943, EC 6.3.4.3). Catalysed by formate--tetrahydrofolate ligase: Rsph17025_0569.
  10-Formyltetrahydrofolate <=> 5,10-Methenyltetrahydrofolate. 5,10-Methenyltetrahydrofolate + H2O <=> 10-Formyltetrahydrofolate + H+ (R01655, EC 3.5.4.9). Catalysed by methylenetetrahydrofolate dehydrogenase (NADP+) / methenyltetrahydrofolate cyclohydrolase: Rsph17025_0571.
  5,10-Methenyltetrahydrofolate <=> 5,10-Methylenetetrahydrofolate. 5,10-Methylenetetrahydrofolate + NADP+ <=> 5,10-Methenyltetrahydrofolate + NADPH (R01220, EC 1.5.1.5). Catalysed by methylenetetrahydrofolate dehydrogenase (NADP+) / methenyltetrahydrofolate cyclohydrolase: Rsph17025_0571.
  5,10-Methylenetetrahydrofolate <=> 5-Methyltetrahydrofolate. 5-Methyltetrahydrofolate + NAD+ <=> 5,10-Methylenetetrahydrofolate + NADH + H+ (R07168, EC 1.5.1.54). Catalysed by methylenetetrahydrofolate reductase (NADH): Rsph17025_1029, Rsph17025_2321.
  Fumarate <=> Succinate. Fumarate + Coenzyme M + Coenzyme B <=> Succinate + Coenzyme M 7-mercaptoheptanoylthreonine-phosphate heterodisulfide (R10660, EC 1.3.4.1). Catalysed by fumarate reductase (CoM/CoB) subunit A: Rsph17025_1547.
  Maleic acid <=> Fumarate (R01087, EC 5.2.1.1). Catalysed by maleate isomerase: Rsph17025_3174.
  (2R)-3-Sulfolactate <=> 3-Sulfopyruvate. (2R)-3-Sulfolactate + NAD+ <=> 3-Sulfopyruvate + NADH + H+ (R07136, EC 1.1.1.37). Catalysed by malate dehydrogenase: Rsph17025_0080.
  L-Aspartate <=> 4-Phospho-L-aspartate. ATP + L-Aspartate <=> ADP + 4-Phospho-L-aspartate (R00480, EC 2.7.2.4). Catalysed by aspartate kinase: Rsph17025_0636.
  4-Phospho-L-aspartate <=> L-Aspartate 4-semialdehyde. L-Aspartate 4-semialdehyde + Orthophosphate + NADP+ <=> 4-Phospho-L-aspartate + NADPH + H+ (R02291, EC 1.2.1.11). Catalysed by aspartate-semialdehyde dehydrogenase: Rsph17025_0034.
  Trimethylamine <=> 2-(Methylthio)ethanesulfonate. Trimethylamine + Coenzyme M <=> 2-(Methylthio)ethanesulfonate + Dimethylamine (R09124, EC 2.1.1.250). Catalysed by trimethylamine---corrinoid protein Co-methyltransferase: Rsph17025_1716.
  3-Oxopropanoate <=> Acetyl-CoA. 3-Oxopropanoate + CoA + NAD+ <=> Acetyl-CoA + CO2 + NADH + H+ (R00705, EC 1.2.1.18, 1.2.1.27). Catalysed by malonate-semialdehyde dehydrogenase (acetylating) / methylmalonate-semialdehyde dehydrogenase: Rsph17025_1389.
  3-Oxopropanoate <=> Acetyl-CoA. 3-Oxopropanoate + CoA + NADP+ <=> Acetyl-CoA + CO2 + NADPH + H+ (R00706, EC 1.2.1.18). Catalysed by malonate-semialdehyde dehydrogenase (acetylating) / methylmalonate-semialdehyde dehydrogenase: Rsph17025_1389.
  D-Fructose 6-phosphate <=> D-Fructose 1,6-bisphosphate. ATP + D-Fructose 6-phosphate <=> ADP + D-Fructose 1,6-bisphosphate (R00756, EC 2.7.1.11). Catalysed by 6-phosphofructokinase 2: Rsph17025_1592.
  Oxaloacetate <=> Phosphoenolpyruvate. ATP + Oxaloacetate <=> ADP + Phosphoenolpyruvate + CO2 (R00341, EC 4.1.1.49). Catalysed by phosphoenolpyruvate carboxykinase (ATP): Rsph17025_2566.
  Sulfate <=> Adenylyl sulfate. ATP + Sulfate <=> Diphosphate + Adenylyl sulfate (R00529, EC 2.7.7.4). Catalysed by sulfate adenylyltransferase: Rsph17025_0255.
